Model Exported from COBRA Toolbox (emilpaulitz/PCM): Propanoate metabolism
Organism: an organism or community that the file does not name
8 reactions and 17 genes.

1. enzyme N6-(dihydrolipoyl)lysine:NAD+ oxidoreductase (R07618), EC 1.8.1.4
   NAD+ + Enzyme N6-(dihydrolipoyl)lysine <=> NADH + H+, proton + Enzyme N6-(lipoyl)lysine  (chloroplast)
   Genes: (Lj6g3v1849480.1 or Lj6g3v1849480.2) and Lj4g3v2251430.1 and At2g35370 and Lj5g3v0404800.1

2. Propionyladenylate:CoA propionyltransferase (R00926), EC 6.2.1.1
   CoA + 2 H+, proton + Propionyladenylate <=> Adenosine 5-monophosphate + Propanoyl-CoA  (chloroplast)
   Genes: Lj1g3v3943740.1

3. ATP:propanoate adenylyltransferase (R01354), EC 6.2.1.1
   Adenosine 5-triphosphate + 2 H+, proton + Propanoate <=> Diphosphate, Pyrophosphate + Propionyladenylate  (chloroplast)
   Genes: Lj1g3v3943740.1

4. aldose reductase (methylglyoxal) (R02528), EC 1.1.1.-
   NADPH + H+, proton + Methylglyoxal => NADP+ + Hydroxyacetone  (chloroplast)
   Genes: Lj0g3v0004249.1 or Lj0g3v0004249.2 or Lj1g3v2093260.1 or Lj3g3v2318030.1
   Note: Imported from aragem model, gpr from Uniprot

5. 3-hydroxypropanoate:NAD+ oxidoreductase (R01608), EC 1.1.1.59
   NAD+ + 3-Hydroxypropanoate <=> NADH + H+, proton + 3-Oxopropanoate  (chloroplast)
   Note: Evidence and GPR from Uniprot or BRENDA

6. malonyl-CoA carboxy-lyase (acetyl-CoA-forming) (R00233), EC 4.1.1.9
   H+, proton + [FA0705] CoA 3:1;O2 [Malonyl-Coenzyme A] => CO2, carbon dioxide + [FA0705] CoA 2:0 [Acetyl coenzyme A]  (chloroplast)
   Genes: Potri.004G005500 or Potri.011G010400
   Note: Evidence and GPR from Uniprot or BRENDA

7. (2S,3R)-3-hydroxybutane-1,2,3-tricarboxylate hydro-lyase (R04425), EC 4.2.1.99
   (2S,3R)-3-Hydroxybutane-1,2,3-tricarboxylate => H2O, water + (Z)-But-2-ene-1,2,3-tricarboxylate  (chloroplast)
   Genes: Lj0g3v0329499.2 or Lj0g3v0329499.4 or Lj3g3v2905120.2 or Lj3g3v2905120.3
   Note: Evidence and GPR from Uniprot or BRENDA

8. methylmalonyl-CoA epimerase (R02765), EC 5.1.99.1
   (R)-Methylmalonyl-CoA => (S)-Methylmalonyl-CoA  (chloroplast)
   Genes: Potri.018G056200
   Note: Evidence and GPR from Uniprot or BRENDA

Genes: Lj1g3v3943740.1, Lj6g3v1849480.1, Lj6g3v1849480.2, Lj4g3v2251430.1, At2g35370, Lj5g3v0404800.1, Lj0g3v0004249.1, Lj0g3v0004249.2, Lj1g3v2093260.1, Lj3g3v2318030.1, Lj0g3v0329499.2, Lj0g3v0329499.4, Lj3g3v2905120.2, Lj3g3v2905120.3, Potri.018G056200, Potri.004G005500, Potri.011G010400